# Biosynthesis of secondary metabolites - Cereibacter sphaeroides KD131 (part 1 of 3)
KEGG pathway rsk01110
Organism: Cereibacter sphaeroides KD131 (Prokaryotes > Bacteria > Alphaproteobacteria > Cereibacter)
The steps and any description are KEGG's general ones. This genome's genes are matched to them by orthology.
Class: Pathway map

Valine/isoleucine biosynthesis, pyruvate => valine / 2-oxobutanoate => isoleucine (module M00019, complete in this genome):
(1) Pyruvate <=> (S)-2-Acetolactate. (S)-2-Acetolactate + CO2 <=> 2 Pyruvate (R00226, EC 2.2.1.6). Catalysed by acetolactate synthase I/II/III large subunit: RSKD131_0948, RSKD131_4310, RSKD131_4355; acetolactate synthase I/III small subunit: RSKD131_0947.
(2) (S)-2-Acetolactate <=> 3-Hydroxy-3-methyl-2-oxobutanoic acid (R05071, EC 1.1.1.86). Catalysed by ketol-acid reductoisomerase: RSKD131_0175.
(3) 3-Hydroxy-3-methyl-2-oxobutanoic acid <=> (R)-2,3-Dihydroxy-3-methylbutanoate. (R)-2,3-Dihydroxy-3-methylbutanoate + NADP+ <=> 3-Hydroxy-3-methyl-2-oxobutanoic acid + NADPH + H+ (R04440, EC 1.1.1.86). Catalysed by ketol-acid reductoisomerase: RSKD131_0175.
  Alternative to steps 2-3: (S)-2-Acetolactate => (R)-2,3-Dihydroxy-3-methylbutanoate. (R)-2,3-Dihydroxy-3-methylbutanoate + NADP+ <=> (S)-2-Acetolactate + NADPH + H+ (R04439, EC 1.1.1.86). Catalysed by ketol-acid reductoisomerase: RSKD131_0175.
(4) (R)-2,3-Dihydroxy-3-methylbutanoate <=> 3-Methyl-2-oxobutanoic acid. (R)-2,3-Dihydroxy-3-methylbutanoate <=> 3-Methyl-2-oxobutanoic acid + H2O (R04441, EC 4.2.1.9). Catalysed by dihydroxy-acid dehydratase: RSKD131_3249.
(5) 3-Methyl-2-oxobutanoic acid <=> L-Valine. L-Valine + 2-Oxoglutarate <=> 3-Methyl-2-oxobutanoic acid + L-Glutamate (R01214, EC 2.6.1.42). Catalysed by branched-chain amino acid aminotransferase: RSKD131_0532, RSKD131_2536, RSKD131_2613.
(6) New starting compound: 2-Oxobutanoate <=> (S)-2-Aceto-2-hydroxybutanoate. Pyruvate + 2-Oxobutanoate <=> (S)-2-Aceto-2-hydroxybutanoate + CO2 (R08648, EC 2.2.1.6). Catalysed by acetolactate synthase I/II/III large subunit: RSKD131_0948, RSKD131_4310, RSKD131_4355; acetolactate synthase I/III small subunit: RSKD131_0947.
(7) (S)-2-Aceto-2-hydroxybutanoate <=> (R)-3-Hydroxy-3-methyl-2-oxopentanoate (R05069, EC 1.1.1.86). Catalysed by ketol-acid reductoisomerase: RSKD131_0175.
(8) (R)-3-Hydroxy-3-methyl-2-oxopentanoate <=> (R)-2,3-Dihydroxy-3-methylpentanoate. (R)-2,3-Dihydroxy-3-methylpentanoate + NADP+ <=> (R)-3-Hydroxy-3-methyl-2-oxopentanoate + NADPH + H+ (R05068, EC 1.1.1.86). Catalysed by ketol-acid reductoisomerase: RSKD131_0175.
(9) (R)-2,3-Dihydroxy-3-methylpentanoate <=> (S)-3-Methyl-2-oxopentanoic acid. (R)-2,3-Dihydroxy-3-methylpentanoate <=> (S)-3-Methyl-2-oxopentanoic acid + H2O (R05070, EC 4.2.1.9). Catalysed by dihydroxy-acid dehydratase: RSKD131_3249.
(10) (S)-3-Methyl-2-oxopentanoic acid <=> L-Isoleucine. L-Isoleucine + 2-Oxoglutarate <=> (S)-3-Methyl-2-oxopentanoic acid + L-Glutamate (R02199, EC 2.6.1.42). Catalysed by branched-chain amino acid aminotransferase: RSKD131_0532, RSKD131_2536, RSKD131_2613.

Histidine biosynthesis, PRPP => histidine (module M00026, complete in this genome):
(1) 5-Phospho-alpha-D-ribose 1-diphosphate <=> 1-(5-Phospho-D-ribosyl)-ATP. 1-(5-Phospho-D-ribosyl)-ATP + Diphosphate <=> ATP + 5-Phospho-alpha-D-ribose 1-diphosphate (R01071, EC 2.4.2.17). Catalysed by ATP phosphoribosyltransferase: RSKD131_3717; ATP phosphoribosyltransferase regulatory subunit: RSKD131_3718.
(2) 1-(5-Phospho-D-ribosyl)-ATP <=> Phosphoribosyl-AMP. 1-(5-Phospho-D-ribosyl)-ATP + H2O <=> Phosphoribosyl-AMP + Diphosphate (R04035, EC 3.6.1.31). Catalysed by phosphoribosyl-ATP pyrophosphohydrolase: RSKD131_0560.
(3) Phosphoribosyl-AMP <=> 5-(5-Phospho-D-ribosylaminoformimino)-1-(5-phosphoribosyl)-imidazole-4-carboxamide. Phosphoribosyl-AMP + H2O <=> 5-(5-Phospho-D-ribosylaminoformimino)-1-(5-phosphoribosyl)-imidazole-4-carboxamide (R04037, EC 3.5.4.19). Catalysed by phosphoribosyl-AMP cyclohydrolase: RSKD131_0938.
(4) 5-(5-Phospho-D-ribosylaminoformimino)-1-(5-phosphoribosyl)-imidazole-4-carboxamide <=> N-(5'-Phospho-D-1'-ribulosylformimino)-5-amino-1-(5''-phospho-D-ribosyl)-4-imidazolecarboxamide (R04640, EC 5.3.1.16). Catalysed by phosphoribosylformimino-5-aminoimidazole carboxamide ribotide isomerase: RSKD131_0562.
(5) N-(5'-Phospho-D-1'-ribulosylformimino)-5-amino-1-(5''-phospho-D-ribosyl)-4-imidazolecarboxamide <=> D-erythro-1-(Imidazol-4-yl)glycerol 3-phosphate. N-(5'-Phospho-D-1'-ribulosylformimino)-5-amino-1-(5''-phospho-D-ribosyl)-4-imidazolecarboxamide + L-Glutamine <=> D-erythro-1-(Imidazol-4-yl)glycerol 3-phosphate + 1-(5'-Phosphoribosyl)-5-amino-4-imidazolecarboxamide + L-Glutamate (R04558, EC 4.3.2.10). Catalysed by imidazole glycerol-phosphate synthase subunit HisF: RSKD131_0561; imidazole glycerol-phosphate synthase subunit HisH: RSKD131_0564.
(6) D-erythro-1-(Imidazol-4-yl)glycerol 3-phosphate <=> 3-(Imidazol-4-yl)-2-oxopropyl phosphate. D-erythro-1-(Imidazol-4-yl)glycerol 3-phosphate <=> 3-(Imidazol-4-yl)-2-oxopropyl phosphate + H2O (R03457, EC 4.2.1.19). Catalysed by imidazoleglycerol-phosphate dehydratase: RSKD131_0565.
(7) 3-(Imidazol-4-yl)-2-oxopropyl phosphate <=> L-Histidinol phosphate. L-Histidinol phosphate + 2-Oxoglutarate <=> 3-(Imidazol-4-yl)-2-oxopropyl phosphate + L-Glutamate (R03243, EC 2.6.1.9). Catalysed by histidinol-phosphate aminotransferase: RSKD131_0286, RSKD131_0607.
(8) L-Histidinol phosphate <=> L-Histidinol. L-Histidinol phosphate + H2O <=> L-Histidinol + Orthophosphate (R03013, EC 3.1.3.15). Catalysed by histidinol-phosphatase: RSKD131_2834.
(9) L-Histidinol <=> L-Histidinal. L-Histidinol + NAD+ <=> L-Histidinal + NADH + H+ (R03012, EC 1.1.1.23). Catalysed by histidinol dehydrogenase: RSKD131_0466, RSKD131_1986.
(10) L-Histidinal <=> L-Histidine. L-Histidinal + H2O + NAD+ <=> L-Histidine + NADH + H+ (R01163, EC 1.1.1.23). Catalysed by histidinol dehydrogenase: RSKD131_0466, RSKD131_1986.

C5 isoprenoid biosynthesis, non-mevalonate pathway (module M00096, complete in this genome):
(1) D-Glyceraldehyde 3-phosphate + Pyruvate <=> 1-Deoxy-D-xylulose 5-phosphate. Pyruvate + D-Glyceraldehyde 3-phosphate <=> 1-Deoxy-D-xylulose 5-phosphate + CO2 (R05636, EC 2.2.1.7). Catalysed by 1-deoxy-D-xylulose-5-phosphate synthase: RSKD131_1579, RSKD131_2530.
(2) 1-Deoxy-D-xylulose 5-phosphate <=> 2-C-Methyl-D-erythritol 4-phosphate. 2-C-Methyl-D-erythritol 4-phosphate + NADP+ <=> 1-Deoxy-D-xylulose 5-phosphate + NADPH + H+ (R05688, EC 1.1.1.267). Catalysed by 1-deoxy-D-xylulose-5-phosphate reductoisomerase: RSKD131_1025.
(3) 2-C-Methyl-D-erythritol 4-phosphate <=> 4-(Cytidine 5'-diphospho)-2-C-methyl-D-erythritol. 2-C-Methyl-D-erythritol 4-phosphate + CTP <=> 4-(Cytidine 5'-diphospho)-2-C-methyl-D-erythritol + Diphosphate (R05633, EC 2.7.7.60). Catalysed by 2-C-methyl-D-erythritol 4-phosphate cytidylyltransferase: RSKD131_1125.
(4) 4-(Cytidine 5'-diphospho)-2-C-methyl-D-erythritol <=> 2-Phospho-4-(cytidine 5'-diphospho)-2-C-methyl-D-erythritol. 4-(Cytidine 5'-diphospho)-2-C-methyl-D-erythritol + ATP <=> 2-Phospho-4-(cytidine 5'-diphospho)-2-C-methyl-D-erythritol + ADP (R05634, EC 2.7.1.148). Catalysed by 4-diphosphocytidyl-2-C-methyl-D-erythritol kinase: RSKD131_0082.
(5) 2-Phospho-4-(cytidine 5'-diphospho)-2-C-methyl-D-erythritol <=> 2-C-Methyl-D-erythritol 2,4-cyclodiphosphate. 2-Phospho-4-(cytidine 5'-diphospho)-2-C-methyl-D-erythritol <=> 2-C-Methyl-D-erythritol 2,4-cyclodiphosphate + CMP (R05637, EC 4.6.1.12). Catalysed by 2-C-methyl-D-erythritol 2,4-cyclodiphosphate synthase: RSKD131_1126.
(6) 2-C-Methyl-D-erythritol 2,4-cyclodiphosphate <=> 1-Hydroxy-2-methyl-2-butenyl 4-diphosphate. 2-C-Methyl-D-erythritol 2,4-cyclodiphosphate + 2 Reduced ferredoxin <=> 1-Hydroxy-2-methyl-2-butenyl 4-diphosphate + H2O + 2 Oxidized ferredoxin (R08689, EC 1.17.7.1). Catalysed by (E)-4-hydroxy-3-methylbut-2-enyl-diphosphate synthase: RSKD131_1305. Alternatively: 1-Hydroxy-2-methyl-2-butenyl 4-diphosphate + H2O + Oxidized flavodoxin <=> 2-C-Methyl-D-erythritol 2,4-cyclodiphosphate + Reduced flavodoxin (R10859, EC 1.17.7.3). Catalysed by (E)-4-hydroxy-3-methylbut-2-enyl-diphosphate synthase: RSKD131_1305.
(7) 1-Hydroxy-2-methyl-2-butenyl 4-diphosphate <=> Isopentenyl diphosphate. 1-Hydroxy-2-methyl-2-butenyl 4-diphosphate + 2 Reduced ferredoxin + 2 H+ <=> Isopentenyl diphosphate + 2 Oxidized ferredoxin + H2O (R05884, EC 1.17.7.4). Catalysed by 4-hydroxy-3-methylbut-2-en-1-yl diphosphate reductase: RSKD131_3066.
(8) Isopentenyl diphosphate <=> Dimethylallyl diphosphate (R01123, EC 5.3.3.2). Catalysed by isopentenyl-diphosphate Delta-isomerase: RSKD131_1602.

Shikimate pathway, phosphoenolpyruvate + erythrose-4P => chorismate (module M00022, complete in this genome):
(1) Phosphoenolpyruvate + D-Erythrose 4-phosphate <=> 2-Dehydro-3-deoxy-D-arabino-heptonate 7-phosphate. Phosphoenolpyruvate + D-Erythrose 4-phosphate + H2O <=> 2-Dehydro-3-deoxy-D-arabino-heptonate 7-phosphate + Orthophosphate (R01826, EC 2.5.1.54). Catalysed by 3-deoxy-7-phosphoheptulonate synthase: RSKD131_1239.
(2) 2-Dehydro-3-deoxy-D-arabino-heptonate 7-phosphate <=> 3-Dehydroquinate. 2-Dehydro-3-deoxy-D-arabino-heptonate 7-phosphate <=> 3-Dehydroquinate + Orthophosphate (R03083, EC 4.2.3.4). Catalysed by 3-dehydroquinate synthase: RSKD131_1146.
(3) 3-Dehydroquinate <=> 3-Dehydroshikimate. 3-Dehydroquinate <=> 3-Dehydroshikimate + H2O (R03084, EC 4.2.1.10). Catalysed by 3-dehydroquinate dehydratase II: RSKD131_3541.
(4) 3-Dehydroshikimate <=> Shikimate. Shikimate + NADP+ <=> 3-Dehydroshikimate + NADPH + H+ (R02413, EC 1.1.1.25). Catalysed by shikimate dehydrogenase: RSKD131_2632.
(5) Shikimate <=> Shikimate 3-phosphate. ATP + Shikimate <=> ADP + Shikimate 3-phosphate (R02412, EC 2.7.1.71). Catalysed by shikimate kinase: RSKD131_1147.
(6) Shikimate 3-phosphate <=> 5-O-(1-Carboxyvinyl)-3-phosphoshikimate. Phosphoenolpyruvate + Shikimate 3-phosphate <=> Orthophosphate + 5-O-(1-Carboxyvinyl)-3-phosphoshikimate (R03460, EC 2.5.1.19). Catalysed by 3-phosphoshikimate 1-carboxyvinyltransferase: RSKD131_3763.
(7) 5-O-(1-Carboxyvinyl)-3-phosphoshikimate <=> Chorismate. 5-O-(1-Carboxyvinyl)-3-phosphoshikimate <=> Chorismate + Orthophosphate (R01714, EC 4.2.3.5). Catalysed by chorismate synthase: RSKD131_2788.

Tryptophan biosynthesis, chorismate => tryptophan (module M00023, complete in this genome):
(1) Chorismate <=> Anthranilate. Chorismate + Ammonia <=> Anthranilate + Pyruvate + H2O (R00985, EC 4.1.3.27). Catalysed by anthranilate synthase component I: RSKD131_0306; anthranilate synthase component II: RSKD131_0304. Alternatively: Chorismate + L-Glutamine <=> Anthranilate + Pyruvate + L-Glutamate (R00986, EC 4.1.3.27). Catalysed by anthranilate synthase component I: RSKD131_0306; anthranilate synthase component II: RSKD131_0304.
(2) Anthranilate <=> N-(5-Phospho-D-ribosyl)anthranilate. N-(5-Phospho-D-ribosyl)anthranilate + Diphosphate <=> Anthranilate + 5-Phospho-alpha-D-ribose 1-diphosphate (R01073, EC 2.4.2.18). Catalysed by anthranilate phosphoribosyltransferase: RSKD131_0303.
(3) N-(5-Phospho-D-ribosyl)anthranilate <=> 1-(2-Carboxyphenylamino)-1-deoxy-D-ribulose 5-phosphate (R03509, EC 5.3.1.24). Catalysed by phosphoribosylanthranilate isomerase: RSKD131_3758.
(4) 1-(2-Carboxyphenylamino)-1-deoxy-D-ribulose 5-phosphate <=> Indoleglycerol phosphate. 1-(2-Carboxyphenylamino)-1-deoxy-D-ribulose 5-phosphate <=> Indoleglycerol phosphate + CO2 + H2O (R03508, EC 4.1.1.48). Catalysed by indole-3-glycerol phosphate synthase: RSKD131_0302.
(5) Indoleglycerol phosphate <=> L-Tryptophan. L-Serine + Indoleglycerol phosphate <=> L-Tryptophan + D-Glyceraldehyde 3-phosphate + H2O (R02722, EC 4.2.1.20). Catalysed by tryptophan synthase alpha chain: RSKD131_2198; tryptophan synthase beta chain: RSKD131_3756; tryptophan synthase beta chain: RSKD131_2907.

Lycopene biosynthesis, geranylgeranyl-PP => lycopene (module M00097, complete in this genome):
(1) Geranylgeranyl diphosphate <=> Prephytoene diphosphate. 2 Geranylgeranyl diphosphate <=> Diphosphate + Prephytoene diphosphate (R02065, EC 2.5.1.32). Catalysed by 15-cis-phytoene synthase: RSKD131_1596.
(2) Prephytoene diphosphate <=> 15-cis-Phytoene. Prephytoene diphosphate <=> Diphosphate + 15-cis-Phytoene (R04218, EC 2.5.1.32). Catalysed by 15-cis-phytoene synthase: RSKD131_1596.
(3) 15-cis-Phytoene <=> 15,9'-dicis-Phytofluene. Reaction R09653. No gene is listed for this step.
(4) 15,9'-dicis-Phytofluene <=> 9,15,9'-tricis-zeta-Carotene. Reaction R09654. No gene is listed for this step.
(5) 9,15,9'-tricis-zeta-Carotene <=> 9,9'-dicis-zeta-Carotene. Reaction R09655. No gene is listed for this step.
(6) 9,9'-dicis-zeta-Carotene <=> 7,9,9'-tricis-Neurosporene. Reaction R09656. No gene is listed for this step.
(7) 7,9,9'-tricis-Neurosporene <=> 7,9,7',9'-tetracis-Lycopene. Reaction R09658. No gene is listed for this step.
(8) 7,9,7',9'-tetracis-Lycopene <=> Lycopene. Reaction R07512. No gene is listed for this step.
(9) From the product of step 2: 15-cis-Phytoene <=> all-trans-Phytofluene. 15-cis-Phytoene + Acceptor <=> all-trans-Phytofluene + Reduced acceptor (R09692, EC 1.3.99.28, 1.3.99.29, 1.3.99.31). Catalysed by phytoene desaturase: RSKD131_1597.
(10) all-trans-Phytofluene <=> all-trans-zeta-Carotene. all-trans-Phytofluene + Acceptor <=> all-trans-zeta-Carotene + Reduced acceptor (R04787, EC 1.3.99.28, 1.3.99.29, 1.3.99.31). Catalysed by phytoene desaturase: RSKD131_1597.
(11) all-trans-zeta-Carotene <=> all-trans-Neurosporene. all-trans-zeta-Carotene + Reduced acceptor + Oxygen <=> all-trans-Neurosporene + 2 H2O + Acceptor (R04798, EC 1.3.99.26, 1.3.99.28, 1.3.99.31). Catalysed by phytoene desaturase: RSKD131_1597.
(12) all-trans-Neurosporene <=> Lycopene. all-trans-Neurosporene + Reduced acceptor + Oxygen <=> Lycopene + Acceptor + 2 H2O (R04800, EC 1.3.99.26, 1.3.99.31). Catalysed by phytoene desaturase: RSKD131_1597.

Trehalose biosynthesis, D-glucose-1P => trehalose (module M00565, complete in this genome):
(1) D-Glucose 1-phosphate <=> ADP-glucose. ATP + D-Glucose 1-phosphate <=> Diphosphate + ADP-glucose (R00948, EC 2.7.7.27). Catalysed by glucose-1-phosphate adenylyltransferase: RSKD131_0545, RSKD131_1202.
(2) ADP-glucose <=> Amylose. ADP-glucose + Amylose <=> ADP + Amylose (R02421, EC 2.4.1.21). Catalysed by starch synthase: RSKD131_1201.
(3) Amylose <=> Starch (R02110, EC 2.4.1.18). Catalysed by 1,4-alpha-glucan branching enzyme: RSKD131_0762.
(4) Starch <=> Maltodextrin. Starch + n H2O <=> (n+1) Maltodextrin (R11261, EC 3.2.1.68). Catalysed by isoamylase: RSKD131_0544, RSKD131_0763, RSKD131_1200.
(5) Maltodextrin <=> 1-alpha-D-[(1->4)-alpha-D-Glucosyl](n-1)-alpha-D-glucopyranoside (R01824, EC 5.4.99.15). Catalysed by (1->4)-alpha-D-glucan 1-alpha-D-glucosylmutase: RSKD131_0766.
(6) 1-alpha-D-[(1->4)-alpha-D-Glucosyl](n-1)-alpha-D-glucopyranoside <=> alpha,alpha-Trehalose. 1-alpha-D-[(1->4)-alpha-D-Glucosyl](n-1)-alpha-D-glucopyranoside + H2O <=> alpha,alpha-Trehalose + Maltodextrin (R11256, EC 3.2.1.141). Catalysed by maltooligosyltrehalose trehalohydrolase: RSKD131_0764.

Spirilloxanthin biosynthesis, bacteria, lycopene => spirilloxanthin (module M01039, complete in this genome):
(1) Lycopene <=> 1-Hydroxy-1,2-dihydrolycopene. Lycopene + H2O <=> 1-Hydroxy-1,2-dihydrolycopene (R07519, EC 4.2.1.131). Catalysed by carotenoid 1,2-hydratase: RSKD131_1594.
(2) 1-Hydroxy-1,2-dihydrolycopene <=> 3,4-Dehydrorhodopin. 1-Hydroxy-1,2-dihydrolycopene + Acceptor <=> 3,4-Dehydrorhodopin + Reduced acceptor (R07520, EC 1.3.99.27). Catalysed by 1-hydroxycarotenoid 3,4-desaturase: RSKD131_1593.
(3) 3,4-Dehydrorhodopin <=> Anhydrorhodovibrin. 3,4-Dehydrorhodopin + S-Adenosyl-L-methionine <=> Anhydrorhodovibrin + S-Adenosyl-L-homocysteine (R07521, EC 2.1.1.210). Catalysed by demethylspheroidene O-methyltransferase: RSKD131_1591.
(4) Anhydrorhodovibrin <=> Rhodovibrin. Anhydrorhodovibrin + H2O <=> Rhodovibrin (R07522, EC 4.2.1.131). Catalysed by carotenoid 1,2-hydratase: RSKD131_1594.
(5) Rhodovibrin <=> Hydroxyspirilloxanthin (R07523, EC 1.3.99.27). Catalysed by 1-hydroxycarotenoid 3,4-desaturase: RSKD131_1593.
(6) Hydroxyspirilloxanthin <=> Spirilloxanthin. Hydroxyspirilloxanthin + S-Adenosyl-L-methionine <=> Spirilloxanthin + S-Adenosyl-L-homocysteine (R07524, EC 2.1.1.210). Catalysed by demethylspheroidene O-methyltransferase: RSKD131_1591.

Leucine biosynthesis, 2-oxoisovalerate => 2-oxoisocaproate (module M00432, complete in this genome):
(1) 3-Methyl-2-oxobutanoic acid + Acetyl-CoA <=> alpha-Isopropylmalate. alpha-Isopropylmalate + CoA <=> Acetyl-CoA + 3-Methyl-2-oxobutanoic acid + H2O (R01213, EC 2.3.3.13). Catalysed by 2-isopropylmalate synthase: RSKD131_0653, RSKD131_1041.
(2) alpha-Isopropylmalate <=> (2R,3S)-3-Isopropylmalate. alpha-Isopropylmalate <=> 2-Isopropylmaleate + H2O (R03968, EC 4.2.1.33). Catalysed by 3-isopropylmalate/(R)-2-methylmalate dehydratase large subunit: RSKD131_2235; 3-isopropylmalate/(R)-2-methylmalate dehydratase small subunit: RSKD131_2233. Then: (2R,3S)-3-Isopropylmalate <=> 2-Isopropylmaleate + H2O (R04001, EC 4.2.1.33). Catalysed by 3-isopropylmalate/(R)-2-methylmalate dehydratase large subunit: RSKD131_2235; 3-isopropylmalate/(R)-2-methylmalate dehydratase small subunit: RSKD131_2233.
(3) (2R,3S)-3-Isopropylmalate => 4-Methyl-2-oxopentanoate. (2R,3S)-3-Isopropylmalate + NAD+ <=> (2S)-2-Isopropyl-3-oxosuccinate + NADH + H+ (R04426, EC 1.1.1.85). Catalysed by 3-isopropylmalate dehydrogenase: RSKD131_2230. Then: 4-Methyl-2-oxopentanoate + CO2 <=> (2S)-2-Isopropyl-3-oxosuccinate (R01652). Non-enzymatic.

dTDP-L-Rha biosynthesis, Glc-1P => dTDP-L-Rha (module M00793, complete in this genome):
(1) D-Glucose 1-phosphate <=> dTDP-glucose. dTTP + D-Glucose 1-phosphate <=> Diphosphate + dTDP-glucose (R02328, EC 2.7.7.24). Catalysed by glucose-1-phosphate thymidylyltransferase: RSKD131_4553.
(2) dTDP-glucose <=> dTDP-4-oxo-6-deoxy-D-glucose. dTDP-glucose <=> dTDP-4-oxo-6-deoxy-D-glucose + H2O (R06513, EC 4.2.1.46). Catalysed by dTDP-glucose 4,6-dehydratase: RSKD131_4551.
(3) dTDP-4-oxo-6-deoxy-D-glucose <=> dTDP-4-dehydro-beta-L-rhamnose (R06514, EC 5.1.3.13). Catalysed by dTDP-4-dehydrorhamnose 3,5-epimerase: RSKD131_1332, RSKD131_4550.
(4) dTDP-4-dehydro-beta-L-rhamnose <=> dTDP-L-rhamnose. dTDP-L-rhamnose + NADP+ <=> dTDP-4-dehydro-beta-L-rhamnose + NADPH + H+ (R02777, EC 1.1.1.133). Catalysed by dTDP-4-dehydrorhamnose reductase: RSKD131_4552.

Phenylalanine biosynthesis, chorismate => phenylpyruvate => phenylalanine (module M00024, complete in this genome):
(1) Chorismate <=> Prephenate (R01715, EC 5.4.99.5). Catalysed by chorismate mutase: RSKD131_2443.
(2) Prephenate <=> Phenylpyruvate. Prephenate <=> Phenylpyruvate + H2O + CO2 (R01373, EC 4.2.1.51). Catalysed by prephenate dehydratase: RSKD131_2064.
(3) Phenylpyruvate <=> L-Phenylalanine. L-Phenylalanine + 2-Oxoglutarate <=> Phenylpyruvate + L-Glutamate (R00694, EC 2.6.1.1, 2.6.1.57, 2.6.1.9). Catalysed by aspartate aminotransferase: RSKD131_2126, RSKD131_3605; histidinol-phosphate aminotransferase: RSKD131_0286, RSKD131_0607; aromatic-amino-acid transaminase: RSKD131_2257.

C10-C20 isoprenoid biosynthesis, bacteria (module M00364, complete in this genome):
(1) Dimethylallyl diphosphate + Isopentenyl diphosphate <=> Geranyl diphosphate. Dimethylallyl diphosphate + Isopentenyl diphosphate <=> Diphosphate + Geranyl diphosphate (R01658, EC 2.5.1.1). Catalysed by farnesyl diphosphate synthase: RSKD131_2531; geranylgeranyl diphosphate synthase, type II: RSKD131_1592.
(2) Geranyl diphosphate + Isopentenyl diphosphate <=> trans,trans-Farnesyl diphosphate. Geranyl diphosphate + Isopentenyl diphosphate <=> Diphosphate + trans,trans-Farnesyl diphosphate (R02003, EC 2.5.1.10). Catalysed by farnesyl diphosphate synthase: RSKD131_2531; geranylgeranyl diphosphate synthase, type II: RSKD131_1592.
(3) trans,trans-Farnesyl diphosphate + Isopentenyl diphosphate <=> Geranylgeranyl diphosphate. trans,trans-Farnesyl diphosphate + Isopentenyl diphosphate <=> Diphosphate + Geranylgeranyl diphosphate (R02061, EC 2.5.1.29). Catalysed by geranylgeranyl diphosphate synthase, type II: RSKD131_1592.

Tyrosine biosynthesis, chorismate => arogenate => tyrosine (module M00040, complete in this genome):
(1) Chorismate <=> Prephenate. Reaction R01715 (RSKD131_2443), as in step 1 of module M00024.
(2) Prephenate <=> L-Arogenate. Oxaloacetate + L-Arogenate <=> L-Aspartate + Prephenate (R01731, EC 2.6.1.57). Catalysed by aromatic-amino-acid transaminase: RSKD131_2257.
(3) L-Arogenate <=> L-Tyrosine. L-Arogenate + NAD+ <=> L-Tyrosine + CO2 + NADH + H+ (R00732, EC 1.3.1.43). Catalysed by cyclohexadieny/prephenate dehydrogenase: RSKD131_0608.

Cysteine biosynthesis, serine => cysteine (module M00021, complete in this genome):
(1) L-Serine <=> O-Acetyl-L-serine. L-Serine + Acetyl-CoA <=> O-Acetyl-L-serine + CoA (R00586, EC 2.3.1.30). Catalysed by serine O-acetyltransferase: RSKD131_0798, RSKD131_3235.
(2) O-Acetyl-L-serine + Hydrogen sulfide <=> L-Cysteine. O-Acetyl-L-serine + Hydrogen sulfide <=> L-Cysteine + Acetate (R00897, EC 2.5.1.47). Catalysed by cysteine synthase: RSKD131_0458, RSKD131_2506.

Photorespiration (module M00532, partly present):
(1) D-Ribulose 1,5-bisphosphate <=> 2-Phosphoglycolate + 3-Phospho-D-glycerate. D-Ribulose 1,5-bisphosphate + Oxygen <=> 3-Phospho-D-glycerate + 2-Phosphoglycolate (R03140, EC 4.1.1.39). Catalysed by ribulose-bisphosphate carboxylase large chain: RSKD131_2681, RSKD131_3446; ribulose-bisphosphate carboxylase small chain: RSKD131_2680.
(2) 2-Phosphoglycolate <=> Glycolate. 2-Phosphoglycolate + H2O <=> Glycolate + Orthophosphate (R01334, EC 3.1.3.18). Catalysed by phosphoglycolate phosphatase: RSKD131_0819, RSKD131_1745, RSKD131_2677.
(3) Glycolate + Oxygen <=> Glyoxylate + Hydrogen peroxide (R00475, EC 1.1.3.15). Catalysed by glycolate dehydrogenase FAD-linked subunit: RSKD131_2413; glycolate dehydrogenase FAD-binding subunit: RSKD131_2412; glycolate dehydrogenase iron-sulfur subunit: RSKD131_2411.
(4) Hydrogen peroxide <=> Oxygen. 2 Hydrogen peroxide <=> Oxygen + 2 H2O (R00009, EC 1.11.1.6). Catalysed by catalase: RSKD131_0692, RSKD131_1085.
(5) From the product of step 3: Glyoxylate + L-Glutamate <=> 2-Oxoglutarate + Glycine. Glycine + 2-Oxoglutarate <=> Glyoxylate + L-Glutamate (R00372, EC 2.6.1.44). Catalysed by alanine-glyoxylate transaminase / serine-glyoxylate transaminase / serine-pyruvate transaminase: RSKD131_1570.
  Alternative to step 5: Glyoxylate => Glycine. L-Alanine + Glyoxylate <=> Pyruvate + Glycine (R00369, EC 2.6.1.44). Catalysed by alanine-glyoxylate transaminase / serine-glyoxylate transaminase / serine-pyruvate transaminase: RSKD131_1570.
(6) Glycine <=> L-Serine. 5,10-Methylenetetrahydrofolate + Glycine + H2O <=> Tetrahydrofolate + L-Serine (R00945, EC 2.1.2.1). Catalysed by glycine hydroxymethyltransferase: RSKD131_2189.
(7) L-Serine + Glyoxylate <=> Hydroxypyruvate + Glycine (R00588, EC 2.6.1.45). Catalysed by alanine-glyoxylate transaminase / serine-glyoxylate transaminase / serine-pyruvate transaminase: RSKD131_1570.
(8) Hydroxypyruvate <=> D-Glycerate. D-Glycerate + NAD+ <=> Hydroxypyruvate + NADH + H+ (R01388, EC 1.1.1.26, 1.1.1.81). Catalysed by glyoxylate reductase: RSKD131_0635; glyoxylate/hydroxypyruvate reductase: RSKD131_3608. Alternatively: D-Glycerate + NADP+ <=> Hydroxypyruvate + NADPH + H+ (R01392, EC 1.1.1.79, 1.1.1.81). Catalysed by glyoxylate/hydroxypyruvate reductase: RSKD131_3608.
(9) D-Glycerate <=> 3-Phospho-D-glycerate. Reaction R01514. No gene is listed for this step.
(10) From the product of step 7: Glycine <=> Ammonia. Glycine + Tetrahydrofolate + NAD+ <=> 5,10-Methylenetetrahydrofolate + Ammonia + CO2 + NADH + H+ (R01221, EC 1.4.1.27). Catalysed by glycine cleavage system P protein (glycine dehydrogenase): RSKD131_0511; dihydrolipoyl dehydrogenase: RSKD131_1290, RSKD131_2354; glycine cleavage system T protein (aminomethyltransferase): RSKD131_0509; glycine cleavage system H protein: RSKD131_0510.

Heme biosynthesis, plants and bacteria, glutamate => heme (module M00121, partly present):
(1) L-Glutamate <=> L-Glutamyl-tRNA(Glu). tRNA(Glu) + L-Glutamate + ATP <=> L-Glutamyl-tRNA(Glu) + Diphosphate + AMP (R05578, EC 6.1.1.17). Catalysed by glutamyl-tRNA synthetase: RSKD131_0297, RSKD131_2160.
(2) L-Glutamyl-tRNA(Glu) <=> (S)-4-Amino-5-oxopentanoate. Reaction R04109. No gene is listed for this step.
(3) (S)-4-Amino-5-oxopentanoate <=> 5-Aminolevulinate. 5-Aminolevulinate <=> (S)-4-Amino-5-oxopentanoate (R02272, EC 5.4.3.8). Catalysed by glutamate-1-semialdehyde 2,1-aminomutase: RSKD131_2966.
(4) 5-Aminolevulinate <=> Porphobilinogen. 2 5-Aminolevulinate <=> Porphobilinogen + 2 H2O (R00036, EC 4.2.1.24). Catalysed by porphobilinogen synthase: RSKD131_1112.
(5) Porphobilinogen <=> Hydroxymethylbilane. 4 Porphobilinogen + H2O <=> Hydroxymethylbilane + 4 Ammonia (R00084, EC 2.5.1.61). Catalysed by hydroxymethylbilane synthase: RSKD131_2037.
(6) Hydroxymethylbilane <=> Uroporphyrinogen III. Hydroxymethylbilane <=> Uroporphyrinogen III + H2O (R03165, EC 4.2.1.75). Catalysed by uroporphyrinogen-III synthase: RSKD131_2901.
(7) Uroporphyrinogen III <=> Coproporphyrinogen III. Uroporphyrinogen III <=> Coproporphyrinogen III + 4 CO2 (R03197, EC 4.1.1.37). Catalysed by uroporphyrinogen decarboxylase: RSKD131_2038.
(8) Coproporphyrinogen III <=> Protoporphyrinogen IX. Coproporphyrinogen III + Oxygen <=> Protoporphyrinogen IX + 2 CO2 + 2 H2O (R03220, EC 1.3.3.3). Catalysed by coproporphyrinogen III oxidase: RSKD131_2040. Alternatively: Coproporphyrinogen III + 2 S-Adenosyl-L-methionine <=> Protoporphyrinogen IX + 2 CO2 + 2 L-Methionine + 2 5'-Deoxyadenosine (R06895, EC 1.3.98.3). Catalysed by oxygen-independent coproporphyrinogen III oxidase: RSKD131_1646, RSKD131_2057.
(9) Protoporphyrinogen IX => Protoporphyrin. Protoporphyrinogen IX + 3 Acceptor <=> Protoporphyrin + 3 Reduced acceptor (R12605, EC 1.3.99.-). Catalysed by protoporphyrinogen IX oxidase: RSKD131_2630, RSKD131_3277.
(10) Protoporphyrin <=> Heme. Protoporphyrin + Fe2+ <=> Heme + 2 H+ (R00310, EC 4.98.1.1). Catalysed by protoporphyrin/coproporphyrin ferrochelatase: RSKD131_2594.

Riboflavin biosynthesis, plants and bacteria, GTP => riboflavin/FMN/FAD (module M00125, partly present):
(1) GTP <=> 2,5-Diamino-6-(5-phospho-D-ribosylamino)pyrimidin-4(3H)-one. GTP + 4 H2O <=> Formate + 2,5-Diamino-6-(5-phospho-D-ribosylamino)pyrimidin-4(3H)-one + 2 Orthophosphate (R00425, EC 3.5.4.25). Catalysed by GTP cyclohydrolase II: RSKD131_2215; 3,4-dihydroxy 2-butanone 4-phosphate synthase / GTP cyclohydrolase II: RSKD131_2117.
(2) 2,5-Diamino-6-(5-phospho-D-ribosylamino)pyrimidin-4(3H)-one <=> 5-Amino-6-(5'-phosphoribosylamino)uracil. 2,5-Diamino-6-(5-phospho-D-ribosylamino)pyrimidin-4(3H)-one + H2O <=> 5-Amino-6-(5'-phosphoribosylamino)uracil + Ammonia (R03459, EC 3.5.4.26). Catalysed by diaminohydroxyphosphoribosylaminopyrimidine deaminase / 5-amino-6-(5-phosphoribosylamino)uracil reductase: RSKD131_1721.
(3) 5-Amino-6-(5'-phosphoribosylamino)uracil <=> 5-Amino-6-(5'-phospho-D-ribitylamino)uracil. 5-Amino-6-(5'-phospho-D-ribitylamino)uracil + NADP+ <=> 5-Amino-6-(5'-phosphoribosylamino)uracil + NADPH + H+ (R03458, EC 1.1.1.193). Catalysed by diaminohydroxyphosphoribosylaminopyrimidine deaminase / 5-amino-6-(5-phosphoribosylamino)uracil reductase: RSKD131_1721.
(4) 5-Amino-6-(5'-phospho-D-ribitylamino)uracil <=> 5-Amino-6-(1-D-ribitylamino)uracil. Reaction R07280. No gene is listed for this step.
(5) New starting compound: D-Ribulose 5-phosphate <=> L-3,4-Dihydroxybutan-2-one 4-phosphate. D-Ribulose 5-phosphate <=> L-3,4-Dihydroxybutan-2-one 4-phosphate + Formate (R07281, EC 4.1.99.12). Catalysed by 3,4-dihydroxy 2-butanone 4-phosphate synthase / GTP cyclohydrolase II: RSKD131_2117.
(6) 5-Amino-6-(1-D-ribitylamino)uracil + L-3,4-Dihydroxybutan-2-one 4-phosphate <=> 6,7-Dimethyl-8-(D-ribityl)lumazine. 5-Amino-6-(1-D-ribitylamino)uracil + L-3,4-Dihydroxybutan-2-one 4-phosphate <=> 6,7-Dimethyl-8-(D-ribityl)lumazine + 2 H2O + Orthophosphate (R04457, EC 2.5.1.78). Catalysed by 6,7-dimethyl-8-ribityllumazine synthase: RSKD131_2116.
(7) 6,7-Dimethyl-8-(D-ribityl)lumazine <=> Riboflavin. 2 6,7-Dimethyl-8-(D-ribityl)lumazine <=> Riboflavin + 5-Amino-6-(1-D-ribitylamino)uracil (R00066, EC 2.5.1.9). Catalysed by riboflavin synthase: RSKD131_2121.
(8) Riboflavin <=> FMN. ATP + Riboflavin <=> ADP + FMN (R00549, EC 2.7.1.26). Catalysed by riboflavin kinase / FMN adenylyltransferase: RSKD131_0626.
(9) FMN <=> FAD. ATP + FMN <=> Diphosphate + FAD (R00161, EC 2.7.7.2). Catalysed by riboflavin kinase / FMN adenylyltransferase: RSKD131_0626.

Lysine biosynthesis, DAP aminotransferase pathway, aspartate => lysine (module M00527, partly present):
(1) L-Aspartate <=> 4-Phospho-L-aspartate. ATP + L-Aspartate <=> ADP + 4-Phospho-L-aspartate (R00480, EC 2.7.2.4). Catalysed by aspartate kinase: RSKD131_0157.
(2) 4-Phospho-L-aspartate <=> L-Aspartate 4-semialdehyde. L-Aspartate 4-semialdehyde + Orthophosphate + NADP+ <=> 4-Phospho-L-aspartate + NADPH + H+ (R02291, EC 1.2.1.11). Catalysed by aspartate-semialdehyde dehydrogenase: RSKD131_2775.
(3) L-Aspartate 4-semialdehyde <=> (2S,4S)-4-Hydroxy-2,3,4,5-tetrahydrodipicolinate. L-Aspartate 4-semialdehyde + Pyruvate <=> (2S,4S)-4-Hydroxy-2,3,4,5-tetrahydrodipicolinate + H2O (R10147, EC 4.3.3.7). Catalysed by 4-hydroxy-tetrahydrodipicolinate synthase: RSKD131_2254, RSKD131_3573, RSKD131_3622.
(4) (2S,4S)-4-Hydroxy-2,3,4,5-tetrahydrodipicolinate <=> 2,3,4,5-Tetrahydrodipicolinate. 2,3,4,5-Tetrahydrodipicolinate + NAD+ + H2O <=> (2S,4S)-4-Hydroxy-2,3,4,5-tetrahydrodipicolinate + NADH + H+ (R04198, EC 1.17.1.8). Catalysed by 4-hydroxy-tetrahydrodipicolinate reductase: RSKD131_2502. Alternatively: 2,3,4,5-Tetrahydrodipicolinate + NADP+ + H2O <=> (2S,4S)-4-Hydroxy-2,3,4,5-tetrahydrodipicolinate + NADPH + H+ (R04199, EC 1.17.1.8). Catalysed by 4-hydroxy-tetrahydrodipicolinate reductase: RSKD131_2502.
(5) 2,3,4,5-Tetrahydrodipicolinate <=> LL-2,6-Diaminoheptanedioate. Reaction R07613. No gene is listed for this step.
(6) LL-2,6-Diaminoheptanedioate <=> meso-2,6-Diaminoheptanedioate (R02735, EC 5.1.1.7). Catalysed by diaminopimelate epimerase: RSKD131_2310.
(7) meso-2,6-Diaminoheptanedioate <=> L-Lysine. meso-2,6-Diaminoheptanedioate <=> L-Lysine + CO2 (R00451, EC 4.1.1.20). Catalysed by diaminopimelate decarboxylase: RSKD131_2088.

Ubiquinone biosynthesis, O2-independent, prokaryotes, chorismate (+ polyprenyl-PP) => ubiquinol (module M00989, partly present):
(1) Chorismate <=> 4-Hydroxybenzoate. Reaction R01302. No gene is listed for this step.
(2) 4-Hydroxybenzoate + all-trans-Polyprenyl diphosphate <=> 4-Hydroxy-3-polyprenylbenzoate. all-trans-Polyprenyl diphosphate + 4-Hydroxybenzoate <=> 4-Hydroxy-3-polyprenylbenzoate + Diphosphate (R05000, EC 2.5.1.39). Catalysed by 4-hydroxybenzoate polyprenyltransferase: RSKD131_2400.
